One subsystem of 1376.123 (emmamglass/ProbioticsAndWomensHealth), a genome-scale metabolic model of Aerococcus urinae: 11 reactions and 12 genes.
The model file names no subsystems; reactions are grouped by the subsystem or pathway that their identifiers have in BiGG, VMH, KEGG or MetaCyc, so a group may be only a fragment of its pathway.
Gene identifiers with a prefix, such as aun:AWM73_07925, appear to be sequence matches in KEGG and can belong to other species.

1. Protein-N(pai)-phosphohistidine:sugar N(pai)-phosphotransferase, EC 2.7.1.69
   Dulcose + Protein N-pros-phosphohistidine <=> Galactitol 1-phosphate + Protein histidine  (cytosol)
   Genes: aun:AWM73_07925 or sanc:SANR_0206 or aun:AWM73_07935 or aun:AWM73_07930

2. 4-epimerase, EC 5.1.3.2
   UDP-glucose <=> UDP-galactose  (cytosol)
   Genes: vne:CFK40_07075 or aun:AWM73_06650 or aun:AWM73_05400

3. UDPglucose:alpha-D-galactose-1-phosphate uridylyltransferase, EC 2.7.7.12
   D-Galactose 1-phosphate + UDP-glucose <=> UDP-galactose + Glucose-1-phosphate  (cytosol)
   Genes: cdc:CD196_1203

4. Sucrose Alpha-Glucohydrolase, EC 3.2.1.10, 3.2.1.20, 3.2.1.26
   H2O + Sucrose <=> D-Fructose + ALPHA-D-GLUCOSE  (cytosol)
   Genes: laci:CW733_16145 or aun:AWM73_06395

5. Stachyose Fructohydrolase, EC 3.2.1.26
   Stachyose + H2O <=> Manninotriose + D-Fructose  (cytosol)
   Genes: aun:AWM73_06395

6. Raffinose Fructohydrolase, EC 3.2.1.26
   Melitose + H2O <=> Melibiose + D-Fructose  (cytosol)
   Genes: aun:AWM73_06395

7. CTP:D-Tagatose 6-phosphate 1-phosphotransferase, EC 2.7.1.11
   D-Tagatose 6-phosphate + CTP <=> H+ + CDP + D-Tagatose 1,6-biphosphate  (cytosol)
   Genes: aun:AWM73_03150

8. D-Tagatose 1,6-Bisphosphate D-Glyceraldehyde-3-Phosphate-Lyase (Glycerone-Phosphate-Forming), EC 4.1.2.40
   D-Tagatose 1,6-biphosphate <=> Glycerone-phosphate + Glyceraldehyde3-phosphate  (cytosol)
   Genes: aun:AWM73_07970

9. ITP:D-Tagatose 6-phosphate 1-phosphotransferase, EC 2.7.1.11
   ITP + D-Tagatose 6-phosphate <=> IDP + H+ + D-Tagatose 1,6-biphosphate  (cytosol)
   Genes: aun:AWM73_03150

10. UTP:D-Tagatose 6-phosphate 1-phosphotransferase, EC 2.7.1.11
   UTP + D-Tagatose 6-phosphate <=> UDP + H+ + D-Tagatose 1,6-biphosphate  (cytosol)
   Genes: aun:AWM73_03150

11. ATP:D-tagatose-6-phosphate 1-phosphotransferase, EC 2.7.1.11, 2.7.1.144, 2.7.1.56
   ATP + D-Tagatose 6-phosphate <=> ADP + H+ + D-Tagatose 1,6-biphosphate  (cytosol)
   Genes: aun:AWM73_03150

Genes: aun:AWM73_07925, sanc:SANR_0206, aun:AWM73_07935, aun:AWM73_07930, vne:CFK40_07075, aun:AWM73_06650, aun:AWM73_05400, laci:CW733_16145, aun:AWM73_06395, aun:AWM73_07970, cdc:CD196_1203, aun:AWM73_03150

Subsystem: Galactose metabolism